Amino acid metabolism or Biosynthesis of amino acids or Biosynthesis of antibiotics or Biosynthesis of secondary metabolites or Lysine biosynthesis or Microbial metabolism in diverse environments in an organism or community that the file does not name
Subsystem of Supplementary File S3 iTery101_v2 Genome Scale Reconstruction (boylelab/Joseph-Gardner-Dissertation), a genome-scale metabolic model of an organism or community that the file does not name. It holds 3 reactions and 5 genes.

1. LL-2,6-Diaminoheptanedioate 2-epimerase (LYS_dapF), EC 5.1.1.7
   LL-2_6-Diaminopimelate ⇌ meso-2_6-Diaminopimelate  (cytosol)
   Genes: Tery_1173

2. meso-2,6-Diaminoheptanedioate carboxy-lyase (LYS_dapDCXL), EC 4.1.1.20
   H+ + meso-2_6-Diaminopimelate → CO2 + L-Lysine  (cytosol)
   Genes: Tery_2435

3. LL-2,6-diaminoheptanedioate:2-oxoglutarate aminotransferase (LYS_DIAMAT), EC 2.6.1.83
   LL-2_6-Diaminopimelate + 2-Oxoglutarate ⇌ L-Glutamate + H2O + H+ + tetrahydrodipicolinate  (cytosol)
   Genes: Tery_0487 or Tery_1023 or Tery_3293